Ochrobactrum_A_rhizosphaerae_MAG_01_testmultiplegenomes (TheMEMOLab/SalmonMicrobialGenomeAtlas_SMGA): genome-scale metabolic model of an organism or community that the file does not name
File Ochrobactrum_A_rhizosphaerae_MAG_01_testmultiplegenomes.mat in the GitHub repository TheMEMOLab/SalmonMicrobialGenomeAtlas_SMGA.

The model has 1296 reactions, 1209 metabolites and 1103 genes. Metabolites by compartment: cytosol 1095, extracellular space 114.
The model file names no subsystems; reactions are grouped by the subsystem or pathway that their identifiers have in BiGG, VMH, KEGG or MetaCyc, so a group may be only a fragment of its pathway.

Subsystems (reactions, genes):
- Reactions with no subsystem: 270, 220
- Transport: 144, 270
- Exchange/demand reaction: 110, 0
- Purine metabolism: 65, 57
- Pyrimidine metabolism: 46, 40
- Porphyrin and chlorophyll metabolism: 36, 33
- Arginine and proline metabolism: 30, 51
- Fatty acid biosynthesis: 28, 13
- Glycine, serine and threonine metabolism: 24, 37
- Pentose phosphate pathway: 22, 30
- Cysteine and methionine metabolism: 20, 22
- Valine, leucine and isoleucine degradation: 20, 21
- Glycolysis / Gluconeogenesis: 19, 36
- Phenylalanine, tyrosine and tryptophan biosynthesis: 19, 17
- Lipopolysaccharide biosynthesis: 18, 13
- Alanine, aspartate and glutamate metabolism: 16, 35
- Histidine metabolism: 16, 24
- Nicotinate and nicotinamide metabolism: 15, 18
- Glyoxylate and dicarboxylate metabolism: 14, 21
- Fatty acid elongation: 14, 9
- Folate biosynthesis: 13, 12
- Lysine biosynthesis: 13, 10
- Fatty Acid Degradation: 12, 11
- Citrate cycle (TCA cycle): 12, 12
- Fructose and mannose metabolism: 12, 11
- Valine, leucine and isoleucine biosynthesis: 12, 14
- Pantothenate and CoA biosynthesis: 11, 8
- Ubiquinone and other terpenoid-quinone biosynthesis: 11, 13
- Terpenoid backbone biosynthesis: 10, 4
- Pyruvate metabolism: 9, 13
- Amino sugar and nucleotide sugar metabolism: 8, 9
- Glutathione metabolism: 8, 17
- Pentose and glucuronate interconversions: 8, 11
- Thiamine metabolism: 8, 6
- One carbon pool by folate: 8, 12
- Riboflavin metabolism: 7, 4
- Vitamin B6 metabolism: 7, 5
- Galactose metabolism: 7, 12
- Streptomycin biosynthesis: 7, 4
- Peptidoglycan biosynthesis: 7, 6
- molybdenum cofactor biosynthesis: 7, 8
- Exchange and demand reactions: 6, 0
- Propanoate metabolism: 6, 10
- Phenylalanine metabolism: 5, 16
- Methane metabolism: 5, 7
- Glycerophospholipid metabolism: 5, 6
- Glycerolipid metabolism: 5, 14
- Inositol phosphate metabolism: 5, 5
- biotin biosynthesis I: 5, 5
- superpathway of chorismate metabolism: 4, 4
- beta-Alanine metabolism: 4, 8
- Carbon fixation in photosynthetic organisms: 3, 5
- Nitrogen metabolism: 3, 2
- Butanoate metabolism: 3, 6
- D-Glutamine and D-glutamate metabolism: 3, 4
- D-Alanine metabolism: 3, 4
- Lysine degradation: 3, 2
- L-idonate degradation: 3, 2
- Carotenoid biosynthesis: 3, 1
- Taurine and hypotaurine metabolism: 2, 2
- Sulfur metabolism: 2, 3
- Biotin metabolism: 2, 1
- Synthesis and degradation of ketone bodies: 2, 2
- Benzoate degradation: 2, 2
- Ascorbate and aldarate metabolism: 2, 1
- Aminobenzoate degradation: 2, 3
- Tryptophan metabolism: 2, 1
- adenosylcobalamin biosynthesis II (aerobic): 2, 2
- long-chain fatty acid activation: 2, 3
- Lipoic acid metabolism: 2, 1
- glycerol-3-phosphate to cytochrome bo oxidase electron transfer: 2, 1
- Lipid A-core biosynthesis (E. coli K-12): 2, 0
- aerobic respiration I (cytochrome c): 2, 9
- superpathway of fucose and rhamnose degradation: 2, 2
- Phosphonate and phosphinate metabolism: 2, 6
- bis(guanylyl molybdenum cofactor) biosynthesis: 2, 1
- (aminomethyl)phosphonate degradation: 1, 2
- Starch and sucrose metabolism: 1, 3
- Tropane, piperidine and pyridine alkaloid biosynthesis: 1, 1
- iron reduction and absorption: 1, 0
- pyruvate fermentation to acetate and lactate I: 1, 4
- superoxide radicals degradation: 1, 2
- Carbon fixation pathways in prokaryotes: 1, 2
- Chloroalkane and chloroalkene degradation: 1, 1
- pentose phosphate pathway (oxidative branch) I: 1, 1
- glycerol degradation V: 1, 1
- choline-O-sulfate degradation: 1, 1
- Tyrosine metabolism: 1, 3
- superpathway of (Kdo)2-lipid A biosynthesis: 1, 1
- homospermidine biosynthesis: 1, 1
- L-lysine biosynthesis I: 1, 1
- L-valine degradation I: 1, 1
- phenylmercury acetate degradation: 1, 4
- Caprolactam degradation: 1, 3
- Cyanoamino acid metabolism: 1, 1
- Styrene degradation: 1, 1
- rubber biosynthesis: 1, 2
- poly(ribitol phosphate) wall teichoic acid biosynthesis I (B. subtilis): 1, 1
- formaldehyde oxidation II (glutathione-dependent): 1, 1
- 1,3-propanediol biosynthesis (engineered): 1, 1
- glycerol degradation I: 1, 2
- Geraniol degradation: 1, 1
- 9-decynoate biosynthesis: 1, 1
- muropeptide degradation: 1, 1
- ATP biosynthesis: 1, 13
- superpathway of histidine, purine, and pyrimidine biosynthesis: 1, 1
- sporopollenin precursors biosynthesis: 1, 1
- Biosynthesis of unsaturated fatty acids: 1, 1
- pyruvate to cytochrome bo oxidase electron transfer: 1, 1
- acetoin degradation: 1, 4
- heterolactic fermentation: 1, 1
- S-methyl-5'-thioadenosine degradation III: 1, 1
- base-degraded thiamine salvage: 1, 1
- thiamine diphosphate biosynthesis I (E. coli): 1, 1
- lipoate biosynthesis and incorporation III (Bacillus): 1, 1
- L-lysine degradation VII: 1, 0
- guanylyl molybdenum cofactor biosynthesis: 1, 1
- thiazole biosynthesis II (aerobic bacteria): 1, 1
- methylerythritol phosphate pathway I: 1, 1
- methanogenesis from H2 and CO2: 1, 1
- prenylated FMNH2 biosynthesis: 1, 1

Biomass reaction GramNegativeBiomass auto biomass: 40.1102 ATP + 35.5403 H2O + 0.00280616 Thiamine diphosphate + 0.00280616 Putrescine + 0.00280616 Riboflavin + 0.00280616 Fe2+ + 0.00280616 Iron (Fe3+) + 0.00280616 Nicotinamide adenine dinucleotide + 0.00280616 Nicotinamide adenine dinucleotide phosphate + 0.219088 L-Glutamate + 0.219088 L-Glutamine + 0.00280616 Reduced glutathione + 0.00280616 Coenzyme A + 0.0908319 UTP + 0.00280616 FMN + 0.00280616 Flavin adenine dinucleotide oxidized + 0.00280616 Pyridoxal 5'-phosphate + 0.127801 L-Methionine + 0.00280616 S-Adenosyl-L-methionine + 0.179456 L-Serine + 0.00280616 Protoheme + 0.135407 GTP + 0.200831 L-Aspartate + 0.50987 Glycine + 0.427934 L-Alanine + 0.00280616 UDP-N-acetyl-D-glucosamine + 0.285438 L-Lysine + 0.200831 L-Asparagine + 0.0841036 CTP + 0.00280616 Sulfate + 0.246697 L-Arginine + 0.184355 L-Proline + 0.0472019 L-Tryptophan + 0.154519 L-Phenylalanine + 0.120677 L-Tyrosine + 0.211073 L-Threonine + 0.0761465 L-Cysteine + 0.00280616 5,6,7,8-Tetrahydrofolate + 0.00280616 10-Formyltetrahydrofolate + 0.00280616 5-Methyltetrahydrofolate + 0.00280616 Biotin + 0.375389 L-Leucine + 0.0148987 DATP + 0.0792636 L-Histidine + 0.352233 L-Valine + 0.00280616 Adenosylcobalamin + 0.0171415 DGTP + 0.00280616 Spermidine + 0.0148987 DTTP + 0.241799 L-Isoleucine + 0.0171415 DCTP + 0.00280616 Siroheme + 0.00280616 Co2+ + 0.0250106 Undecaprenyl diphosphate + 0.00280616 Manganese + 0.00280616 Zinc + 0.00280616 Potassium + 0.00280616 ACP + 0.00280616 Calcium + 0.00280616 Copper + 0.00280616 Magnesium + 0.00280616 Chloride + 0.00280616 Ubiquinone-8 + 0.00280616 Menaquinone 8 + 0.00280616 2-Demethylmenaquinone 8 + 0.0250106 Core oligosaccharide lipid A + 0.0311453 Phosphatidylglycerol (dioctadecanoyl, n-C18:0) + 0.0311453 Phosphatidylethanolamine (dioctadecanoyl, n-C18:0) + 0.0250106 PGP + 0.0311453 Cardiolipin (tetraoctadecanoyl, n-C18:0) + proteinsynth + dnarep + rnatrans => 40 H+ + 40 ADP + 39.9972 Phosphate + Biomass: total + 0.484598 Diphosphate + 0.00280616 5,6-Dimethylbenzimidazole + 0.00280616 Cobinamide + 0.00280616 Apoprotein + 0.0250106 PGPm1